Pentose and glucuronate interconversions in Salmonella enterica subsp enterica serovar Typhi str E98 3139
Subsystem of AGORA2 Salmonella enterica subsp enterica serovar Typhi str E98 3139, a genome-scale metabolic model of Salmonella enterica subsp enterica serovar Typhi str E98 3139, version 2.01. It holds 15 reactions and 15 genes.

1. arabinose-5-phosphate isomerase, EC 5.3.1.13
   D-ribulose 5-phosphate(2-) ⇌ D-Arabinose 5-phosphate  (cytosol)
   Genes: Salmonellentericaenterica_010200010481

2. altronate hydrolase, EC 4.2.1.7
   D-Altronate → 2-Dehydro-3-deoxy-D-gluconate + H2O  (cytosol)
   Genes: Salmonellentericaenterica_010200000110

3. 2-dehydro-3-deoxygluconokinase, EC 2.7.1.178, 2.7.1.45
   2-Dehydro-3-deoxy-D-gluconate + ATP → 2-Dehydro-3-deoxy-D-gluconate 6-phosphate + ADP + H+  (cytosol)

4. L-arabinose isomerase, EC 5.3.1.4
   L-arabinose ⇌ L-Ribulose  (cytosol)

5. glucuronate isomerase (D-glucuronate), EC 5.3.1.12
   D-glucuronate ⇌ D-Fructuronate  (cytosol)

6. Mannonate oxidoreductase, EC 1.1.1.57
   D-Mannonate + NAD+ ⇌ D-Fructuronate + H+ + NADH  (cytosol)
   Genes: Salmonellentericaenterica_010200008106 or Salmonellentericaenterica_010200020403

7. 3-keto-L-gulonate 6-phosphate decarboxylase, EC 4.1.1.85
   3-keto-L-gulonate-6-phosphate + H+ → CO2 + L-Xylulose 5-phosphate  (cytosol)
   Genes: Salmonellentericaenterica_010200025083

8. L-ribulose-5-phosphate 3-epimerase, EC 5.1.3.22, 5.-.-.-
   L-Ribulose 5-phosphate ⇌ L-Xylulose 5-phosphate  (cytosol)
   Genes: 496064.4.1277_38.peg or 496064.4.3701_38.peg or 496064.4.5103_37.peg

9. Lacaldehyde reductase (R-propane-1,2-diol forming), NADPH, EC 1.1.1.21
   H+ + (R)-lactaldehyde + NADPH ⇌ (R)-propane-1,2-diol + NADP+  (cytosol)
   Genes: Salmonellentericaenterica_010200011280

10. D-mannonate hydrolyase, EC 4.2.1.8
   D-Mannonate → 2-Dehydro-3-deoxy-D-gluconate + H2O  (cytosol)
   Genes: Salmonellentericaenterica_010200008111

11. L-ribulose-phosphate 4-epimerase, EC 5.1.3.4
   L-Ribulose 5-phosphate ⇌ D-xylulose 5-phosphate(2-)  (cytosol)
   Genes: Salmonellentericaenterica_010200012360

12. Rhamnulokinase, EC 2.7.1.5
   ATP + L-xylulose ⇌ ADP + H+ + L-Xylulose 1-phosphate  (cytosol)
   Genes: Salmonellentericaenterica_010200011600

13. xylose isomerase, EC 5.3.1.5
   aldehydo-D-xylose ⇌ D-xylulose  (cytosol)
   Genes: Salmonellentericaenterica_010200018047

14. 3-Dehydro-L-gulonate:NAD+ 2-oxidoreductase, EC 1.1.1.130
   3-dehydro-L-gulonate + NADP+ ⇌ (4R,5S)-4,5,6-trihydroxy-2,3-dioxohexanoate + H+ + NADPH  (cytosol)
   Genes: Salmonellentericaenterica_010200011790 or Salmonellentericaenterica_010200018087

15. 2,3 dioxo-L-gulonate reductase, EC 1.1.1.-
   (4R,5S)-4,5,6-trihydroxy-2,3-dioxohexanoate + H+ + NADH → 3-dehydro-L-gulonate + NAD+  (cytosol)
   Genes: Salmonellentericaenterica_010200018087 or Salmonellentericaenterica_010200011790